A KEGG organism pathway
Organism: Alteromonas mediterranea U4 (Prokaryotes > Bacteria > other Gammaproteobacteria > Alteromonas)
The steps and any description are KEGG's general ones. This genome's genes are matched to them by orthology.

## Interactions and regulation (reference wiring, genes placed by orthology)
I607_18170 [ampC] inhibits beta-Lactam antibiotics.
beta-Lactam antibiotics indirectly activates I607_02990 [ampG].
I607_02990 [ampG] indirectly activates I607_07610 [nagZ].

## Genes
I607_02990: muropeptide transport protein [K08218]
I607_02660: beta-hexosaminidase
I607_07610: beta-hexosaminidase [K01207; EC 3.2.1.52]
I607_18170: beta-lactamase [K01467; EC 3.5.2.6]

The pathway described above: beta-Lactam resistance - Alteromonas mediterranea U4
KEGG pathway amal01501
Class: Human Diseases > Drug resistance: antimicrobial
